Pathway: Microbial metabolism in diverse environments - Varibaculum cambriense
KEGG pathway vcb01120
Organism: Varibaculum cambriense (Prokaryotes > Bacteria > Actinomycetota > Varibaculum)
Projected from a reference pathway through KEGG orthologs, so not all of it need apply to this organism.
Class: Pathway map

[Phosphate acetyltransferase-acetate kinase pathway, acetyl-CoA => acetate (module M00579, complete in this genome)]
1. Acetyl-CoA <=> Acetyl phosphate. Acetyl-CoA + Orthophosphate <=> CoA + Acetyl phosphate (R00230, EC 2.3.1.8). Catalysed by phosphate acetyltransferase: pta (CYK25_005190).
2. Acetyl phosphate <=> Acetate. ATP + Acetate <=> ADP + Acetyl phosphate (R00315, EC 2.7.2.1). Catalysed by acetate kinase: CYK25_005195.

[Reductive pentose phosphate cycle (Calvin cycle) (module M00165, partly present)]
1. CO2 + D-Ribulose 1,5-bisphosphate <=> 3-Phospho-D-glycerate. Reaction R00024. No gene is listed for this step.
2. 3-Phospho-D-glycerate <=> 3-Phospho-D-glyceroyl phosphate. ATP + 3-Phospho-D-glycerate <=> ADP + 3-Phospho-D-glyceroyl phosphate (R01512, EC 2.7.2.3). Catalysed by phosphoglycerate kinase: CYK25_004980.
3. 3-Phospho-D-glyceroyl phosphate <=> D-Glyceraldehyde 3-phosphate. D-Glyceraldehyde 3-phosphate + Orthophosphate + NAD+ <=> 3-Phospho-D-glyceroyl phosphate + NADH + H+ (R01061, EC 1.2.1.12). Catalysed by glyceraldehyde 3-phosphate dehydrogenase (phosphorylating): gap (CYK25_004985).
4. D-Glyceraldehyde 3-phosphate <=> Glycerone phosphate (R01015, EC 5.3.1.1). Catalysed by triosephosphate isomerase (TIM): tpiA (CYK25_004975).
5. D-Glyceraldehyde 3-phosphate + Glycerone phosphate <=> D-Fructose 1,6-bisphosphate. D-Fructose 1,6-bisphosphate <=> Glycerone phosphate + D-Glyceraldehyde 3-phosphate (R01068, EC 4.1.2.13). Catalysed by fructose-bisphosphate aldolase, class II: fbaA (CYK25_002185).
6. D-Fructose 1,6-bisphosphate <=> D-Fructose 6-phosphate. Reaction R00762. No gene is listed for this step.
7. D-Fructose 6-phosphate + D-Glyceraldehyde 3-phosphate <=> D-Erythrose 4-phosphate + D-Xylulose 5-phosphate. Reaction R01067. No gene is listed for this step.
8. D-Erythrose 4-phosphate + Glycerone phosphate <=> Sedoheptulose 1,7-bisphosphate. Sedoheptulose 1,7-bisphosphate <=> Glycerone phosphate + D-Erythrose 4-phosphate (R01829, EC 4.1.2.13). Catalysed by fructose-bisphosphate aldolase, class II: fbaA.
9. From the product of step 7: D-Erythrose 4-phosphate + D-Fructose 6-phosphate <=> Sedoheptulose 7-phosphate + D-Glyceraldehyde 3-phosphate. Reaction R08575. No gene is listed for this step.
10. From the product of step 8: Sedoheptulose 1,7-bisphosphate <=> Sedoheptulose 7-phosphate. Reaction R01845. No gene is listed for this step.
11. Sedoheptulose 7-phosphate + D-Glyceraldehyde 3-phosphate <=> D-Ribose 5-phosphate + D-Xylulose 5-phosphate. Reaction R01641. No gene is listed for this step.
12. D-Ribose 5-phosphate <=> D-Ribulose 5-phosphate (R01056, EC 5.3.1.6). Catalysed by ribose 5-phosphate isomerase B: CYK25_004685, CYK25_005200.
13. From the product of step 11: D-Xylulose 5-phosphate <=> D-Ribulose 5-phosphate. D-Ribulose 5-phosphate <=> D-Xylulose 5-phosphate (R01529, EC 5.1.3.1). Catalysed by ribulose-phosphate 3-epimerase: rpe (CYK25_004765).
14. D-Ribulose 5-phosphate <=> D-Ribulose 1,5-bisphosphate. Reaction R01523. No gene is listed for this step.

[Dissimilatory nitrate reduction, nitrate => ammonia (module M00530, partly present)]
1. Nitrate <=> Nitrite. Nitrite + Acceptor + H2O <=> Nitrate + Reduced acceptor (R00798, EC 1.7.99.-). Catalysed by nitrate reductase / nitrite oxidoreductase, alpha subunit: CYK25_010410; nitrate reductase / nitrite oxidoreductase, beta subunit: narH (CYK25_010415); nitrate reductase gamma subunit: narI (CYK25_010425). Alternatively: Nitrate + Hydroquinone <=> Nitrite + Quinone + H2O (R09497, EC 1.7.5.1). Catalysed by nitrate reductase / nitrite oxidoreductase, alpha subunit: CYK25_010410; nitrate reductase / nitrite oxidoreductase, beta subunit: narH; nitrate reductase gamma subunit: narI.
2. Nitrite <=> Ammonia. Reaction R00787 or R05712. No gene is listed for this step.

[Further reactions]
* Succinate <=> Fumarate. Quinone + Succinate <=> Hydroquinone + Fumarate (R02164, EC 1.3.5.1). Catalysed by succinate dehydrogenase iron-sulfur subunit: CYK25_009665; succinate dehydrogenase cytochrome b subunit: CYK25_009675.
* Fumarate <=> (S)-Malate. (S)-Malate <=> Fumarate + H2O (R01082, EC 4.2.1.2). Catalysed by fumarate hydratase, class II: CYK25_008560.
* Succinate semialdehyde <=> 4-Hydroxybutanoic acid. 4-Hydroxybutanoic acid + NADP+ <=> Succinate semialdehyde + H+ + NADPH (R09281, EC 1.1.1.-). Catalysed by succinate semialdehyde reductase (NADPH): CYK25_001525.
* Acetoacetyl-CoA <=> Acetyl-CoA. 2 Acetyl-CoA <=> CoA + Acetoacetyl-CoA (R00238, EC 2.3.1.9). Catalysed by acetyl-CoA C-acetyltransferase: CYK25_002585.
* Acetaldehyde <=> Acetyl-CoA. Acetaldehyde + CoA + NAD+ <=> Acetyl-CoA + NADH + H+ (R00228, EC 1.2.1.10). Catalysed by acetaldehyde dehydrogenase / alcohol dehydrogenase: CYK25_007740.
* Acetyl-CoA <=> Pyruvate. 2 Reduced ferredoxin + Acetyl-CoA + CO2 + 2 H+ <=> 2 Oxidized ferredoxin + Pyruvate + CoA (R01196, EC 1.2.7.1). Catalysed by pyruvate ferredoxin oxidoreductase alpha subunit: porA (CYK25_000350); pyruvate ferredoxin oxidoreductase beta subunit: CYK25_000355; pyruvate ferredoxin oxidoreductase gamma subunit: CYK25_000345.
* Pyruvate <=> Phosphoenolpyruvate. ATP + Pyruvate + Orthophosphate <=> AMP + Phosphoenolpyruvate + Diphosphate (R00206, EC 2.7.9.1). Catalysed by pyruvate, orthophosphate dikinase: ppdK (CYK25_010215).
* Succinate <=> Succinyl-CoA. ATP + Succinate + CoA <=> ADP + Orthophosphate + Succinyl-CoA (R00405, EC 6.2.1.5). Catalysed by succinyl-CoA synthetase alpha subunit: sucD (CYK25_001845); succinyl-CoA synthetase beta subunit: sucC (CYK25_001840).
* 2-Oxoglutarate <=> Isocitrate. Isocitrate + NADP+ <=> 2-Oxoglutarate + CO2 + NADPH + H+ (R00267, EC 1.1.1.42). Catalysed by isocitrate dehydrogenase: CYK25_002075.
* Isocitrate <=> cis-Aconitate. Isocitrate <=> cis-Aconitate + H2O (R01900, EC 4.2.1.3). Catalysed by aconitate hydratase A / 2-methylisocitrate dehydratase: acnA (CYK25_003335).
* cis-Aconitate <=> Citrate. Citrate <=> cis-Aconitate + H2O (R01325, EC 4.2.1.3). Catalysed by aconitate hydratase A / 2-methylisocitrate dehydratase: acnA.
* Oxaloacetate + Acetyl-CoA <=> Citrate. Citrate + CoA <=> Acetyl-CoA + H2O + Oxaloacetate (R00351, EC 2.3.3.1). Catalysed by citrate synthase: CYK25_005290.
* Isocitrate <=> Oxalosuccinate. Isocitrate + NADP+ <=> Oxalosuccinate + NADPH + H+ (R01899, EC 1.1.1.42). Catalysed by isocitrate dehydrogenase: CYK25_002075.
* Oxalosuccinate <=> 2-Oxoglutarate. Oxalosuccinate <=> 2-Oxoglutarate + CO2 (R00268, EC 1.1.1.42). Catalysed by isocitrate dehydrogenase: CYK25_002075.
* 2-Oxoglutarate <=> L-Glutamate. L-Glutamate + NADP+ + H2O <=> 2-Oxoglutarate + Ammonia + NADPH + H+ (R00248, EC 1.4.1.3, 1.4.1.4). Catalysed by glutamate dehydrogenase (NAD(P)+): CYK25_007085; glutamate dehydrogenase (NADP+): gdhA (CYK25_005010).
* D-Glycerate <=> 2-Phospho-D-glycerate. D-Glycerate + ATP <=> 2-Phospho-D-glycerate + ADP (R08572, EC 2.7.1.165). Catalysed by glycerate 2-kinase: CYK25_002595.
* 2-Phospho-D-glycerate <=> Phosphoenolpyruvate. 2-Phospho-D-glycerate <=> Phosphoenolpyruvate + H2O (R00658, EC 4.2.1.11). Catalysed by enolase 1/2/3: eno (CYK25_000865).
* D-Fructose 6-phosphate <=> alpha-D-Glucose 6-phosphate. alpha-D-Glucose 6-phosphate <=> D-Fructose 6-phosphate (R13199, EC 5.3.1.9). Catalysed by glucose-6-phosphate isomerase: pgi (CYK25_002090).
* alpha-D-Glucose 6-phosphate <=> beta-D-Glucose 6-phosphate (R02739, EC 5.3.1.9). Catalysed by glucose-6-phosphate isomerase: pgi.
* trans-Cinnamate <=> cis-3-(3-Carboxyethenyl)-3,5-cyclohexadiene-1,2-diol. trans-Cinnamate + Oxygen + NADH + H+ <=> cis-3-(3-Carboxyethenyl)-3,5-cyclohexadiene-1,2-diol + NAD+ (R06783, EC 1.14.12.19). Catalysed by 3-phenylpropionate/trans-cinnamate dioxygenase ferredoxin component: CYK25_003440.
* 10-Formyltetrahydrofolate <=> 5,10-Methenyltetrahydrofolate. 5,10-Methenyltetrahydrofolate + H2O <=> 10-Formyltetrahydrofolate + H+ (R01655, EC 3.5.4.9). Catalysed by methylenetetrahydrofolate dehydrogenase (NADP+) / methenyltetrahydrofolate cyclohydrolase: CYK25_008575.
* 5,10-Methenyltetrahydrofolate <=> 5,10-Methylenetetrahydrofolate. 5,10-Methylenetetrahydrofolate + NADP+ <=> 5,10-Methenyltetrahydrofolate + NADPH (R01220, EC 1.5.1.5). Catalysed by methylenetetrahydrofolate dehydrogenase (NADP+) / methenyltetrahydrofolate cyclohydrolase: CYK25_008575.
* L-Aspartate <=> 4-Phospho-L-aspartate. ATP + L-Aspartate <=> ADP + 4-Phospho-L-aspartate (R00480, EC 2.7.2.4). Catalysed by aspartate kinase: CYK25_007770.
* 4-Phospho-L-aspartate <=> L-Aspartate 4-semialdehyde. L-Aspartate 4-semialdehyde + Orthophosphate + NADP+ <=> 4-Phospho-L-aspartate + NADPH + H+ (R02291, EC 1.2.1.11). Catalysed by aspartate-semialdehyde dehydrogenase: CYK25_007765.
* 2-Hydroxycyclohexane-1-carbonyl-CoA <=> 2-Oxocyclohexane-1-carbonyl-CoA. 2-Hydroxycyclohexane-1-carbonyl-CoA + NAD+ <=> 2-Oxocyclohexane-1-carbonyl-CoA + NADH + H+ (R05582, EC 1.1.1.-). Catalysed by 2-hydroxycyclohexanecarboxyl-CoA dehydrogenase: CYK25_002575.
* 3-Oxopropanoate <=> Acetyl-CoA. 3-Oxopropanoate + CoA + NAD+ <=> Acetyl-CoA + CO2 + NADH + H+ (R00705, EC 1.2.1.18, 1.2.1.27). Catalysed by malonate-semialdehyde dehydrogenase (acetylating) / methylmalonate-semialdehyde dehydrogenase: CYK25_001320.
* 3-Oxopropanoate <=> Acetyl-CoA. 3-Oxopropanoate + CoA + NADP+ <=> Acetyl-CoA + CO2 + NADPH + H+ (R00706, EC 1.2.1.18). Catalysed by malonate-semialdehyde dehydrogenase (acetylating) / methylmalonate-semialdehyde dehydrogenase: CYK25_001320.
* (Z)-But-2-ene-1,2,3-tricarboxylate <=> (2S,3R)-3-Hydroxybutane-1,2,3-tricarboxylate. (2S,3R)-3-Hydroxybutane-1,2,3-tricarboxylate <=> (Z)-But-2-ene-1,2,3-tricarboxylate + H2O (R04425, EC 4.2.1.99). Catalysed by aconitate hydratase A / 2-methylisocitrate dehydratase: acnA.
* (S)-Malate <=> Glyoxylate. (S)-Malate + CoA <=> Acetyl-CoA + H2O + Glyoxylate (R00472, EC 2.3.3.9). Catalysed by malate synthase: aceB (CYK25_008350).
* Pyruvate <=> Acetyl-CoA. Pyruvate + CoA + NAD+ <=> Acetyl-CoA + CO2 + NADH + H+ (R00209, EC 1.2.1.104). Catalysed by dihydrolipoyl dehydrogenase: lpdA (CYK25_004465); pyruvate dehydrogenase E2 component (dihydrolipoyllysine-residue acetyltransferase): sucB (CYK25_004460).
* Oxaloacetate <=> Phosphoenolpyruvate. GTP + Oxaloacetate <=> GDP + Phosphoenolpyruvate + CO2 (R00431, EC 4.1.1.32). Catalysed by phosphoenolpyruvate carboxykinase (GTP): CYK25_004000.
* Oxaloacetate <=> Phosphoenolpyruvate. ITP + Oxaloacetate <=> IDP + Phosphoenolpyruvate + CO2 (R00726, EC 4.1.1.32). Catalysed by phosphoenolpyruvate carboxykinase (GTP): CYK25_004000.
* L-Glutamate <=> 2-Oxoglutarate. L-Glutamate + NAD+ + H2O <=> 2-Oxoglutarate + Ammonia + NADH + H+ (R00243, EC 1.4.1.3). Catalysed by glutamate dehydrogenase (NAD(P)+): CYK25_007085.
* 2-Oxoglutarate <=> Succinyl-CoA. 2-Oxoglutarate + CoA + NAD+ <=> Succinyl-CoA + CO2 + NADH + H+ (R08549, EC 1.2.1.105). Catalysed by dihydrolipoyl dehydrogenase: lpdA.
* L-Glutamate <=> L-Glutamyl-tRNA(Glu). tRNA(Glu) + L-Glutamate + ATP <=> L-Glutamyl-tRNA(Glu) + Diphosphate + AMP (R05578, EC 6.1.1.17). Catalysed by glutamyl-tRNA synthetase: CYK25_004280.
* L-Glutamyl-tRNA(Glu) <=> (S)-4-Amino-5-oxopentanoate. L-Glutamyl-tRNA(Glu) + NADPH + H+ <=> (S)-4-Amino-5-oxopentanoate + tRNA(Glu) + NADP+ (R04109, EC 1.2.1.70). Catalysed by glutamyl-tRNA reductase: CYK25_010585.
* (S)-4-Amino-5-oxopentanoate <=> 5-Aminolevulinate. 5-Aminolevulinate <=> (S)-4-Amino-5-oxopentanoate (R02272, EC 5.4.3.8). Catalysed by glutamate-1-semialdehyde 2,1-aminomutase: CYK25_001160.
* 5-Aminolevulinate <=> Porphobilinogen. 2 5-Aminolevulinate <=> Porphobilinogen + 2 H2O (R00036, EC 4.2.1.24). Catalysed by porphobilinogen synthase: hemB (CYK25_010645).
* Porphobilinogen <=> Hydroxymethylbilane. 4 Porphobilinogen + H2O <=> Hydroxymethylbilane + 4 Ammonia (R00084, EC 2.5.1.61). Catalysed by hydroxymethylbilane synthase: hemC (CYK25_010605).
* Hydroxymethylbilane <=> Uroporphyrinogen III. Hydroxymethylbilane <=> Uroporphyrinogen III + H2O (R03165, EC 4.2.1.75). Catalysed by uroporphyrinogen-III synthase: CYK25_010610.
* Isocitrate <=> Glyoxylate. Isocitrate <=> Succinate + Glyoxylate (R00479, EC 4.1.3.1). Catalysed by isocitrate/methylisocitrate lyase: aceA (CYK25_008355).
* 3-Phospho-D-glycerate <=> 3-Phosphonooxypyruvate. 3-Phospho-D-glycerate + NAD+ <=> 3-Phosphonooxypyruvate + NADH + H+ (R01513, EC 1.1.1.95). Catalysed by D-3-phosphoglycerate dehydrogenase / 2-oxoglutarate reductase: CYK25_005850, serA (CYK25_006020).
* D-Ribose 5-phosphate <=> 5-Phospho-alpha-D-ribose 1-diphosphate. ATP + D-Ribose 5-phosphate <=> AMP + 5-Phospho-alpha-D-ribose 1-diphosphate (R01049, EC 2.7.6.1). Catalysed by ribose-phosphate pyrophosphokinase: CYK25_006660.
* L-Serine <=> O-Acetyl-L-serine. L-Serine + Acetyl-CoA <=> O-Acetyl-L-serine + CoA (R00586, EC 2.3.1.30). Catalysed by serine O-acetyltransferase: cysE (CYK25_003870).
* Hydrogen sulfide + O-Acetyl-L-serine <=> Acetate + L-Cysteine. O-Acetyl-L-serine + Hydrogen sulfide <=> L-Cysteine + Acetate (R00897, EC 2.5.1.47). Catalysed by cysteine synthase: cysK (CYK25_003875).
* 2-Phospho-D-glycerate <=> 3-Phospho-D-glycerate (R01518, EC 5.4.2.11). Catalysed by 2,3-bisphosphoglycerate-dependent phosphoglycerate mutase: CYK25_010840.
* alpha-D-Glucose 6-phosphate <=> beta-D-Fructose 6-phosphate (R02740, EC 5.3.1.9). Catalysed by glucose-6-phosphate isomerase: pgi.
* L-Aspartate 4-semialdehyde <=> (2S,4S)-4-Hydroxy-2,3,4,5-tetrahydrodipicolinate. L-Aspartate 4-semialdehyde + Pyruvate <=> (2S,4S)-4-Hydroxy-2,3,4,5-tetrahydrodipicolinate + H2O (R10147, EC 4.3.3.7). Catalysed by 4-hydroxy-tetrahydrodipicolinate synthase: dapA (CYK25_006490).
* Ammonia <=> L-Glutamine. ATP + L-Glutamate + Ammonia <=> ADP + Orthophosphate + L-Glutamine (R00253, EC 6.3.1.2). Catalysed by glutamine synthetase: glnA (CYK25_010620).
* Dimethyl sulfide <=> Dimethyl sulfoxide. Dimethyl sulfide + Menaquinone + H2O <=> Dimethyl sulfoxide + Menaquinol (R09501, EC 1.8.5.3). Catalysed by anaerobic dimethyl sulfoxide reductase subunit A: CYK25_003615; anaerobic dimethyl sulfoxide reductase subunit B: dmsB (CYK25_003605).
* D-Glucose 1-phosphate <=> UDP-glucose. UTP + D-Glucose 1-phosphate <=> Diphosphate + UDP-glucose (R00289, EC 2.7.7.9). Catalysed by UTP--glucose-1-phosphate uridylyltransferase: CYK25_004390.
* Ethanol <=> Acetaldehyde. Ethanol + NADP+ <=> Acetaldehyde + NADPH + H+ (R00746, EC 1.1.1.2). Catalysed by alcohol dehydrogenase (NADP+): CYK25_007830.
* Ethanol <=> Acetaldehyde. Ethanol + NAD+ <=> Acetaldehyde + NADH + H+ (R00754, EC 1.1.1.1). Catalysed by acetaldehyde dehydrogenase / alcohol dehydrogenase: CYK25_007740.
* D-Fructose 1-phosphate <=> Glycerone phosphate. D-Fructose 1-phosphate <=> Glycerone phosphate + D-Glyceraldehyde (R02568, EC 4.1.2.13). Catalysed by fructose-bisphosphate aldolase, class II: fbaA.
* alpha-D-Glucose <=> beta-D-Glucose (R01602, EC 5.1.3.3). Catalysed by aldose 1-epimerase: CYK25_005925.
* beta-D-Glucose <=> beta-D-Glucose 6-phosphate. Polyphosphate + beta-D-Glucose <=> Polyphosphate + beta-D-Glucose 6-phosphate (R02187, EC 2.7.1.63). Catalysed by polyphosphate glucokinase: CYK25_008550, CYK25_009775.
* alpha-D-Glucose <=> alpha-D-Glucose 6-phosphate. Polyphosphate + alpha-D-Glucose <=> Polyphosphate + alpha-D-Glucose 6-phosphate (R02189, EC 2.7.1.63). Catalysed by polyphosphate glucokinase: CYK25_008550, CYK25_009775.
* D-Glucose 1-phosphate <=> alpha-D-Glucose 6-phosphate (R00959, EC 5.4.2.2). Catalysed by phosphoglucomutase: pgm (CYK25_001300).
* Butanal <=> Butanoyl-CoA. Butanal + CoA + NAD+ <=> Butanoyl-CoA + NADH + H+ (R01172, EC 1.2.1.10). Catalysed by acetaldehyde dehydrogenase / alcohol dehydrogenase: CYK25_007740.
* myo-Inositol <=> 2,4,6/3,5-Pentahydroxycyclohexanone. myo-Inositol + NAD+ <=> 2,4,6/3,5-Pentahydroxycyclohexanone + NADH + H+ (R01183, EC 1.1.1.18). Catalysed by myo-inositol 2-dehydrogenase / D-chiro-inositol 1-dehydrogenase: CYK25_009500, iolG (CYK25_010070).
* 2,4,6/3,5-Pentahydroxycyclohexanone <=> 3D-3,5/4-Trihydroxycyclohexane-1,2-dione. 2,4,6/3,5-Pentahydroxycyclohexanone <=> 3D-3,5/4-Trihydroxycyclohexane-1,2-dione + H2O (R02782, EC 4.2.1.44). Catalysed by inosose dehydratase: CYK25_009505, CYK25_010075.
* 2-Deoxy-5-keto-D-gluconic acid <=> 2-Deoxy-5-keto-D-gluconic acid 6-phosphate. 2-Deoxy-5-keto-D-gluconic acid + ATP <=> 2-Deoxy-5-keto-D-gluconic acid 6-phosphate + ADP (R05661, EC 2.7.1.92). Catalysed by 5-dehydro-2-deoxygluconokinase: iolC (CYK25_009630).
* L-Homoserine <=> O-Phospho-L-homoserine. ATP + L-Homoserine <=> ADP + O-Phospho-L-homoserine (R01771, EC 2.7.1.39). Catalysed by homoserine kinase: thrB (CYK25_000840).
* O-Phospho-L-homoserine <=> L-Threonine. O-Phospho-L-homoserine + H2O <=> L-Threonine + Orthophosphate (R01466, EC 4.2.3.1). Catalysed by threonine synthase: thrC (CYK25_000835).
* L-Homoserine <=> L-Aspartate 4-semialdehyde. L-Homoserine + NAD+ <=> L-Aspartate 4-semialdehyde + NADH + H+ (R01773, EC 1.1.1.3). Catalysed by homoserine dehydrogenase: CYK25_000830.
* L-Homoserine <=> L-Aspartate 4-semialdehyde. L-Homoserine + NADP+ <=> L-Aspartate 4-semialdehyde + NADPH + H+ (R01775, EC 1.1.1.3). Catalysed by homoserine dehydrogenase: CYK25_000830.
* L-Homoserine <=> O-Succinyl-L-homoserine. Succinyl-CoA + L-Homoserine <=> CoA + O-Succinyl-L-homoserine (R01777, EC 2.3.1.46). Catalysed by homoserine O-acetyltransferase/O-succinyltransferase: CYK25_005385.
* meso-2,6-Diaminoheptanedioate <=> L-Lysine. meso-2,6-Diaminoheptanedioate <=> L-Lysine + CO2 (R00451, EC 4.1.1.20). Catalysed by diaminopimelate decarboxylase: lysA (CYK25_000825).
* L-Fuculose 1-phosphate <=> (S)-Lactaldehyde + Glycerone phosphate. L-Fuculose 1-phosphate <=> Glycerone phosphate + (S)-Lactaldehyde (R02262, EC 4.1.2.17). Catalysed by L-fuculose-phosphate aldolase: CYK25_005835.
* D-Fructose <=> D-Fructose 1-phosphate. Protein N(pi)-phospho-L-histidine + D-Fructose <=> Protein histidine + D-Fructose 1-phosphate (R03232, EC 2.7.1.202). Catalysed by fructose PTS system EIIBC or EIIC component: CYK25_002725.
* D-Allose 6-phosphate <=> D-Allulose 6-phosphate (R09030, EC 5.3.1.6). Catalysed by ribose 5-phosphate isomerase B: CYK25_004685, CYK25_005200.
* O-Phospho-L-serine <=> 3-Phosphonooxypyruvate. O-Phospho-L-serine + 2-Oxoglutarate <=> 3-Phosphonooxypyruvate + L-Glutamate (R04173, EC 2.6.1.52). Catalysed by phosphoserine aminotransferase: serC (CYK25_002290).
* 2,3,4,5-Tetrahydrodipicolinate <=> (2S,4S)-4-Hydroxy-2,3,4,5-tetrahydrodipicolinate. 2,3,4,5-Tetrahydrodipicolinate + NAD+ + H2O <=> (2S,4S)-4-Hydroxy-2,3,4,5-tetrahydrodipicolinate + NADH + H+ (R04198, EC 1.17.1.8). Catalysed by 4-hydroxy-tetrahydrodipicolinate reductase: dapB (CYK25_006500).
* 2,3,4,5-Tetrahydrodipicolinate <=> (2S,4S)-4-Hydroxy-2,3,4,5-tetrahydrodipicolinate. 2,3,4,5-Tetrahydrodipicolinate + NADP+ + H2O <=> (2S,4S)-4-Hydroxy-2,3,4,5-tetrahydrodipicolinate + NADPH + H+ (R04199, EC 1.17.1.8). Catalysed by 4-hydroxy-tetrahydrodipicolinate reductase: dapB.
* 2,3,4,5-Tetrahydrodipicolinate <=> N-Succinyl-2-L-amino-6-oxoheptanedioate. Succinyl-CoA + 2,3,4,5-Tetrahydrodipicolinate + H2O <=> CoA + N-Succinyl-2-L-amino-6-oxoheptanedioate (R04365, EC 2.3.1.117). Catalysed by 2,3,4,5-tetrahydropyridine-2,6-dicarboxylate N-succinyltransferase: dapD (CYK25_002515).
* N-Succinyl-LL-2,6-diaminoheptanedioate <=> N-Succinyl-2-L-amino-6-oxoheptanedioate. N-Succinyl-LL-2,6-diaminoheptanedioate + 2-Oxoglutarate <=> N-Succinyl-2-L-amino-6-oxoheptanedioate + L-Glutamate (R04475, EC 2.6.1.17). Catalysed by acetylornithine/N-succinyldiaminopimelate aminotransferase: CYK25_008330.
* trans-3-Chloro-2-propene-1-ol <=> trans-3-Chloroallyl aldehyde. trans-3-Chloro-2-propene-1-ol + NAD+ <=> trans-3-Chloroallyl aldehyde + NADH + H+ (R05233, EC 1.1.1.1). Catalysed by acetaldehyde dehydrogenase / alcohol dehydrogenase: CYK25_007740.
* cis-3-Chloro-2-propene-1-ol <=> cis-3-Chloroallyl aldehyde. cis-3-Chloro-2-propene-1-ol + NAD+ <=> cis-3-Chloroallyl aldehyde + NADH + H+ (R05234, EC 1.1.1.1). Catalysed by acetaldehyde dehydrogenase / alcohol dehydrogenase: CYK25_007740.
* Phenylpropanoate <=> cis-3-(Carboxy-ethyl)-3,5-cyclo-hexadiene-1,2-diol. Phenylpropanoate + Oxygen + NADH + H+ <=> cis-3-(Carboxy-ethyl)-3,5-cyclo-hexadiene-1,2-diol + NAD+ (R06782, EC 1.14.12.19). Catalysed by 3-phenylpropionate/trans-cinnamate dioxygenase ferredoxin component: CYK25_003440.
* Lactoyl-CoA <=> (S)-Lactate. Lactoyl-CoA + Acetate <=> (S)-Lactate + Acetyl-CoA (R05508, EC 2.8.3.1). Catalysed by propionate CoA-transferase: CYK25_002580.
* 1-Hydroxymethylnaphthalene <=> 1-Naphthaldehyde. 1-Hydroxymethylnaphthalene + NAD+ <=> 1-Naphthaldehyde + NADH + H+ (R06917, EC 1.1.1.1). Catalysed by acetaldehyde dehydrogenase / alcohol dehydrogenase: CYK25_007740.
* (2-Naphthyl)methanol <=> 2-Naphthaldehyde. (2-Naphthyl)methanol + NAD+ <=> 2-Naphthaldehyde + NADH + H+ (R06927, EC 1.1.1.1). Catalysed by acetaldehyde dehydrogenase / alcohol dehydrogenase: CYK25_007740.
* 2,4-Diamino-6-nitrotoluene <=> 2,4-Diamino-6-hydroxylaminotoluene (R08034, EC 1.12.99.6, 1.2.7.1). Catalysed by pyruvate ferredoxin oxidoreductase alpha subunit: porA; pyruvate ferredoxin oxidoreductase beta subunit: CYK25_000355; pyruvate ferredoxin oxidoreductase gamma subunit: CYK25_000345; hydrogenase large subunit: CYK25_006165; hydrogenase small subunit: CYK25_006170.
* 1D-chiro-Inositol <=> 1-Keto-D-chiro-inositol. 1D-chiro-Inositol + NAD+ <=> 1-Keto-D-chiro-inositol + NADH + H+ (R09951, EC 1.1.1.369). Catalysed by myo-inositol 2-dehydrogenase / D-chiro-inositol 1-dehydrogenase: CYK25_009500, iolG.

[Modules complete in this genome]
* Phosphate acetyltransferase-acetate kinase pathway, acetyl-CoA => acetate (M00579)
